Nitrogen cycle - Neisseria meningitidis MC58 (serogroup B)
KEGG pathway nme01310
Organism: Neisseria meningitidis MC58 (serogroup B) (Prokaryotes > Bacteria > Betaproteobacteria > Neisseria)
Derived from the reference map by orthology, which does not show that the pathway is active here.
Class: Pathway map

[Reactions]
- Nitrite => Nitric oxide. Nitric oxide + H2O + Ferricytochrome c <=> Nitrite + Ferrocytochrome c + H+ (R00783, EC 1.7.2.1). Catalysed by nitrite reductase (NO-forming): pan1 (NMB1623).
- Nitrite => Nitric oxide. Nitric oxide + H2O + Oxidized azurin <=> Nitrite + Reduced azurin + H+ (R00785, EC 1.7.2.1). Catalysed by nitrite reductase (NO-forming): pan1.
- Nitric oxide => Nitrous oxide. 2 Nitric oxide + 2 Ferrocytochrome c + 2 H+ <=> Nitrous oxide + 2 Ferricytochrome c + H2O (R00294, EC 1.7.2.5). Catalysed by nitric oxide reductase subunit B: norB (NMB1622).
